Tyrosine metabolism - Vibrio sp. B1Z05
KEGG pathway viq00350
Organism: Vibrio sp. B1Z05 (Prokaryotes > Bacteria > other Gammaproteobacteria > Vibrio)
The steps and any description are KEGG's general ones. This genome's genes are matched to them by orthology.
Only part of this genome's gene assignments is listed here.
Class: Metabolism > Amino acid metabolism

## Reactions
  L-Tyrosine <=> 3-(4-Hydroxyphenyl)pyruvate. L-Tyrosine + 2-Oxoglutarate <=> 3-(4-Hydroxyphenyl)pyruvate + L-Glutamate (R00734, EC 2.6.1.9). Catalysed by histidinol-phosphate aminotransferase: hisC (QV280_05215), hisC (QV280_16770).
  3,4-Dihydroxyphenylethyleneglycol <=> 3,4-Dihydroxymandelaldehyde. 3,4-Dihydroxyphenylethyleneglycol + NAD+ <=> 3,4-Dihydroxymandelaldehyde + NADH + H+ (R04880, EC 1.1.1.1). Catalysed by acetaldehyde dehydrogenase / alcohol dehydrogenase: adhE (QV280_04070).
